Organism: Homo sapiens
Category: Metabolic

## Description
A triglyceride (TG, triacylglycerol, TAG, or triacylglyceride) is an ester derived from glycerol and three fatty acids. Triglycerides are the main constituents of body fat in humans and other animals, as well as vegetable fat. They are also present in the blood to enable the bidirectional transference of adipose fat and blood glucose from the liver, and are a major component of human skin oils. (Wikipedia) De novo biosynthesis of triglycerides is also known as the phosphatidic acid pathway, and it is mainly associated with the liver and adipose tissue. All membrane-localized enzymes are coloured dark green in the image. First, dihydroxyacetone phosphate (or glycerone phosphate) from glycolysis is used by the cytosolic enzyme glycerol-3-phosphate dehydrogenase [NAD(+)] to synthesize sn-glycerol 3-phosphate. Second, the mitochondrial outer membrane enzyme glycerol-3-phosphate acyltransferase esterifies an acyl-group to the sn-1 position of sn-glycerol 3-phosphate to form 1-acyl-sn-glycerol 3-phosphate (lysophosphatidic acid or LPA). The next three steps are localized to the endoplasmic reticulum membrane. The enzyme 1-acyl-sn-glycerol-3-phosphate acyltransferase converts LPA into phosphatidic acid (1,2-diacyl-sn-glycerol 3-phosphate) by esterifying an acyl-group to the sn-2 position of the glycerol backbone. Next, magnesium-dependent phosphatidate phosphatase catalyzes the conversion of phosphatidic acid into diacylglycerol. Last, the enzyme diacylglycerol O-acyltransferase synthesizes triacylglycerol from diacylglycerol and a fatty acyl-CoA.

## Proteins
Glycerol-3-phosphate acyltransferase 1, mitochondrial (GPAM, Q9HCL2); Glycerol-3-phosphate dehydrogenase [NAD(+)], cytoplasmic (GPD1, P21695); 1-acyl-sn-glycerol-3-phosphate acyltransferase alpha (AGPAT1, Q99943); Diacylglycerol O-acyltransferase 1 (DGAT1, O75907); Phosphatidate phosphatase LPIN1 (LPIN1, Q14693)

## Metabolites
Coenzyme A; DG(i-22:0/21:0/0:0); Dihydroxyacetone phosphate; Glycerol 3-phosphate; Heneicosanoyl-CoA; Hydrogen Ion; Isodocosanoyl-CoA; Isononadecanoyl-CoA; LPA(i-22:0/0:0); NAD; NADH; PA(i-22:0/21:0); Phosphate; TG(i-22:0/21:0/i-19:0); Water

## Reactions
1. NADH + Dihydroxyacetone phosphate + Hydrogen Ion => NAD + Glycerol 3-phosphate; catalyst: Glycerol-3-phosphate dehydrogenase [NAD(+)], cytoplasmic (GPD1)
2. Isodocosanoyl-CoA + Glycerol 3-phosphate => Coenzyme A + LPA(i-22:0/0:0); catalyst: Glycerol-3-phosphate acyltransferase 1, mitochondrial (GPAM)
3. Heneicosanoyl-CoA + LPA(i-22:0/0:0) => Coenzyme A + PA(i-22:0/21:0); catalyst: 1-acyl-sn-glycerol-3-phosphate acyltransferase alpha (AGPAT1)
4. Water + PA(i-22:0/21:0) => DG(i-22:0/21:0/0:0) + Phosphate; catalyst: Phosphatidate phosphatase LPIN1 (LPIN1)
5. DG(i-22:0/21:0/0:0) + Isononadecanoyl-CoA => Coenzyme A + TG(i-22:0/21:0/i-19:0); catalyst: Diacylglycerol O-acyltransferase 1 (DGAT1)

## Linked pathways
Glycolysis via Dihydroxyacetone phosphate

## References
PMID 18238778, PMID 21873652, PMID 16214399, PMID 8944226, PMID 24549054, PMID 7772607, PMID 14702039, PMID 17974005

Pathway: De Novo Triacylglycerol Biosynthesis TG(i-22:0/21:0/i-19:0) (SMP0041894, PW042798)